Cardiolipin Biosynthesis CL(18:1(9Z)/20:5(5Z,8Z,11Z,14Z,17Z)/18:4(6Z,9Z,12Z,15Z)/20:3(11Z,14Z,17Z)) (PW298871)

Organism: Mus musculus
Category: Metabolic
Propagated by homology from PW217500

Reactions among these elements
1. Dihydroxyacetone phosphate + NADH => Glycerol 3-phosphate + NAD; enzyme: Glycerol-3-phosphate dehydrogenase [NAD(+)], cytoplasmic (Gpd1)
2. CDP-DG(18:1(9Z)/20:5(5Z,8Z,11Z,14Z,17Z)) + Glycerol 3-phosphate => PGP(18:1(9Z)/20:5(5Z,8Z,11Z,14Z,17Z)) + Cytidine monophosphate; enzyme: CDP-diacylglycerol--glycerol-3-phosphate 3-phosphatidyltransferase, mitochondrial
3. Oleoyl-CoA + Glycerol 3-phosphate => Coenzyme A + LysoPA(18:1(9Z)/0:0); enzyme: Glycerol-3-phosphate acyltransferase (Gpam), glycerol-3-phosphate acyltransferase
4. LysoPA(18:1(9Z)/0:0) + Eicosapentaenoyl-CoA => Coenzyme A + PA(18:1(9Z)/20:5(5Z,8Z,11Z,14Z,17Z)); enzyme: 1-Acyl-sn-glycerol-3-phosphate acyltransferase epsilon

Proteins
Glycerol-3-phosphate dehydrogenase [NAD(+)], cytoplasmic (Gpd1, P13707); Glycerol-3-phosphate dehydrogenase [NAD(+)], cytoplasmic (Gpd1, Q5DTS5); 1-Acyl-sn-glycerol-3-phosphate acyltransferase epsilon (Agpat5, Q9D1E8); 1-acyl-sn-glycerol-3-phosphate acyltransferase epsilon (Agpat5, Q8CGN6); Phosphatidate cytidylyltransferase 2 (Cds2, Q99L43); Phosphatidate cytidylyltransferase 2 (Cds2, Q6NSU1); CDP-diacylglycerol--glycerol-3-phosphate 3-phosphatidyltransferase, mitochondrial (Pgs1, Q8BHF7); CDP-diacylglycerol--glycerol-3-phosphate 3-phosphatidyltransferase, mitochondrial (Pgs1, Q8R4R7); Phosphatidylglycerophosphatase and protein-tyrosine phosphatase 1 (Ptpmt1, Q66GT5); Phosphatidylglycerophosphatase and protein-tyrosine phosphatase 1 (Ptpmt1, Q9D622); Glycerol-3-phosphate acyltransferase; Cardiolipin synthase

Genes in the diagram
Gpam, Crls1

Metabolites
CDP-DG(18:1(9Z)/20:5(5Z,8Z,11Z,14Z,17Z)); Coenzyme A; Cytidine monophosphate; Cytidine triphosphate; Dihydroxyacetone phosphate; Eicosapentaenoyl-CoA; Glycerol 3-phosphate; Hydrogen Ion; LysoPA(18:1(9Z)/0:0); NAD; NADH; Oleoyl-CoA; PA(18:1(9Z)/20:5(5Z,8Z,11Z,14Z,17Z)); PG(16:0/16:0); PGP(18:1(9Z)/20:5(5Z,8Z,11Z,14Z,17Z)); Phosphate; Pyrophosphate; Water

Description
Cardiolipin (CL) is an important component of the inner mitochondrial membrane where it constitutes about 20% of the total lipid composition. It is essential for the optimal function of numerous enzymes that are involved in mitochondrial energy metabolism (Wikipedia). Cardiolipin biosynthesis occurs mainly in the mitochondria, but there also exists an alternative synthesis route for CDP-diacylglycerol that takes place in the endoplasmic reticulum. This second route may supplement this pathway. All membrane-localized enzymes are coloured dark green in the image. First, dihydroxyacetone phosphate (or glycerone phosphate) from glycolysis is used by the cytosolic enzyme glycerol-3-phosphate dehydrogenase [NAD(+)] to synthesize sn-glycerol 3-phosphate. Second, the mitochondrial outer membrane enzyme glycerol-3-phosphate acyltransferase esterifies an acyl-group to the sn-1 position of sn-glycerol 3-phosphate to form 1-acyl-sn-glycerol 3-phosphate (lysophosphatidic acid or LPA). Third, the enzyme 1-acyl-sn-glycerol-3-phosphate acyltransferase converts LPA into phosphatidic acid (PA or 1,2-diacyl-sn-glycerol 3-phosphate) by esterifying an acyl-group to the sn-2 position of the glycerol backbone. PA is then transferred to the inner mitochondrial membrane to continue cardiolipin synthesis. Fourth, magnesium-dependent phosphatidate cytidylyltransferase catalyzes the conversion of PA into CDP-diacylglycerol. Fifth, CDP-diacylglycerol--glycerol-3-phosphate 3-phosphatidyltransferase synthesizes phosphatidylglycerophosphate (PGP). Sixth, phosphatidylglycerophosphatase and protein-tyrosine phosphatase dephosphorylates PGP to form phosphatidylglycerol (PG). Last, cardiolipin synthase catalyzes the synthesis of cardiolipin by transferring a phosphatidyl group from a second CDP-diacylglycerol to PG. It requires a divalent metal cation cofactor.